A KEGG organism pathway
Organism: Schaalia meyeri (Prokaryotes > Bacteria > Actinomycetota > Schaalia)
Genes are placed on KEGG's reference pathway by orthology. The organism may not use every step.

[Reactions]
* Hydrogen sulfide => L-Cysteine. O-Acetyl-L-serine + Hydrogen sulfide <=> L-Cysteine + Acetate (R00897, EC 2.5.1.47). Catalysed by cysteine synthase: ADJ76_04015.

Name of this pathway: Sulfur cycle - Schaalia meyeri
KEGG pathway amy01320
Class: Pathway map

[Modules complete in this genome]
* Cysteine biosynthesis, serine => cysteine (M00021)
